One subsystem of SRR9206234.asm1 (Gibbons-Lab/2021_microbiome_course_data), a genome-scale metabolic model of an organism or community that the file does not name: 10 reactions and 6 genes.
The model file names no subsystems; reactions are grouped by the subsystem or pathway that their identifiers have in BiGG, VMH, KEGG or MetaCyc, so a group may be only a fragment of its pathway.

- L-Arginine [extracellular space] + ATP [cytosol] + H2O [cytosol] -> ADP [cytosol] + L-Arginine [cytosol] + H+ [cytosol] + Phosphate [cytosol]. L-arginine transport via ABC system (EC 3.6.3.21), encoded by k141_53_12 or k141_78_89 or k141_82_189 or k141_85_80. Rhea 29879, 29880; MetaNetX MNXR95952.
- L-Asparagine [extracellular space] + ATP [cytosol] + H2O [cytosol] -> ADP [cytosol] + L-Asparagine [cytosol] + H+ [cytosol] + Phosphate [cytosol]. L-asparagine transport via ABC system, encoded by k141_53_12 or k141_78_89 or k141_85_80. MetaNetX MNXR96065.
- ATP [cytosol] + Glycine [extracellular space] + H2O [cytosol] -> ADP [cytosol] + Glycine [cytosol] + H+ [cytosol] + Phosphate [cytosol]. Glycine transport via ABC system, encoded by k141_53_12 or k141_78_89 or k141_85_80. MetaNetX MNXR100367.
- ATP [cytosol] + H2O [cytosol] + L-Lysine [extracellular space] -> ADP [cytosol] + H+ [cytosol] + L-Lysine [cytosol] + Phosphate [cytosol]. L-lysine transport via ABC system (EC 3.6.3.21), encoded by k141_53_12 or k141_78_89 or k141_85_80. Rhea 29887, 29888; MetaNetX MNXR101265.
- ATP [cytosol] + H2O [cytosol] + Sodium [extracellular space] -> ADP [cytosol] + H+ [cytosol] + Sodium [cytosol] + Phosphate [cytosol]. NAabc, encoded by k141_35_141.
- ATP [cytosol] + H2O [cytosol] + L-Phenylalanine [extracellular space] -> ADP [cytosol] + H+ [cytosol] + L-Phenylalanine [cytosol] + Phosphate [cytosol]. PHEabc, encoded by k141_53_12 or k141_78_89 or k141_85_80.
- ATP [cytosol] + H2O [cytosol] + L-Serine [extracellular space] -> ADP [cytosol] + H+ [cytosol] + Phosphate [cytosol] + L-Serine [cytosol]. L-serine transport via ABC system, encoded by k141_53_12 or k141_78_89 or k141_85_80. MetaNetX MNXR104351.
- ATP [cytosol] + H2O [cytosol] + L-Threonine [extracellular space] -> ADP [cytosol] + H+ [cytosol] + Phosphate [cytosol] + L-Threonine [cytosol]. L-threonine transport via ABC system, encoded by k141_53_10 or k141_53_12 or k141_78_89 or k141_85_80. MetaNetX MNXR104849.
- ATP [cytosol] + H2O [cytosol] + L-Tryptophan [extracellular space] -> ADP [cytosol] + H+ [cytosol] + Phosphate [cytosol] + L-Tryptophan [cytosol]. TRPabc, encoded by k141_53_12 or k141_78_89 or k141_85_80.
- ATP [cytosol] + H2O [cytosol] + L-Tyrosine [extracellular space] -> ADP [cytosol] + H+ [cytosol] + Phosphate [cytosol] + L-Tyrosine [cytosol]. TYRabc, encoded by k141_53_12 or k141_78_89 or k141_85_80.

Subsystem: ATP-driven transport